Starch and sucrose metabolism in an organism or community that the file does not name
Subsystem of SRR9275234.asm1 (Gibbons-Lab/2021_microbiome_course_data), a genome-scale metabolic model of an organism or community that the file does not name. It holds 4 reactions and 7 genes.
The model file names no subsystems; reactions are grouped by the subsystem or pathway that their identifiers have in BiGG, VMH, KEGG or MetaCyc, so a group may be only a fragment of its pathway.

1. Beta-glucosidase, EC 3.2.1.21, 3.2.1.74
   Cellobiose + H2O <=> 2 D-Glucose  (cytosol)
   Genes: k141_436_5 or k141_892_1

2. Beta-glucoside kinase
   ATP + Cellobiose + H2O => ADP + D-Glucose 6-phosphate + D-Glucose + H+  (cytosol)
   Genes: k141_625_7

3. Alpha glucosidase, EC 3.2.1.20
   H2O + Maltose => 2 D-Glucose  (cytosol)
   Genes: k141_330_20 or k141_330_26 or k141_653_2

4. PGMT_2
   Beta D Glucose 1 phosphate => D-Glucose 6-phosphate  (cytosol)
   Genes: k141_520_3

Genes: k141_436_5, k141_892_1, k141_625_7, k141_330_20, k141_330_26, k141_653_2, k141_520_3